One subsystem of 2015_08_06_model (marichards/methanococcus), a genome-scale metabolic model of an organism or community that the file does not name: 3 reactions and 1 gene.

1. Propinol adenylate:CoA ligase (AMP-forming), EC 6.2.1.1, 6.2.1.17
   CoA + Propionyladenylate => AMP + Propionyl-CoA  (cytosol)
   Genes: mmp0148

2. Propanoate:CoA ligase (ADP-forming), EC 6.2.1.13
   CoA + ATP + Propionate <=> Phosphate + ADP + Propionyl-CoA  (cytosol)
   Genes: mmp0148

3. Propanoate:CoA ligase (AMP-forming), EC 6.2.1.1, 6.2.1.17
   PPi + Propionyladenylate => H + ATP + Propionate  (cytosol)
   Genes: mmp0148

Subsystem: Protein Acetylation and Deacetylation in Bacteria